Biosynthesis of secondary metabolites - Trichomycterus rosablanca (part 1 of 3)
KEGG pathway trn01110
Organism: Trichomycterus rosablanca (Eukaryotes > Animals > Fishes > Siluriformes)
The steps and any description are KEGG's general ones. This genome's genes are matched to them by orthology.
Class: Pathway map

[Heme biosynthesis, animals and fungi, glycine => heme (module M00868, complete in this genome)]
Step 1: Glycine <=> 5-Aminolevulinate. Succinyl-CoA + Glycine <=> 5-Aminolevulinate + CoA + CO2 (R00830, EC 2.3.1.37). Catalysed by 5-aminolevulinate synthase: alas1 (134302152), alas2 (134318185).
Step 2: 5-Aminolevulinate <=> Porphobilinogen. 2 5-Aminolevulinate <=> Porphobilinogen + 2 H2O (R00036, EC 4.2.1.24). Catalysed by porphobilinogen synthase: alad (134303447).
Step 3: Porphobilinogen <=> Hydroxymethylbilane. 4 Porphobilinogen + H2O <=> Hydroxymethylbilane + 4 Ammonia (R00084, EC 2.5.1.61). Catalysed by hydroxymethylbilane synthase: hmbsa (134303643), 134330062.
Step 4: Hydroxymethylbilane <=> Uroporphyrinogen III. Hydroxymethylbilane <=> Uroporphyrinogen III + H2O (R03165, EC 4.2.1.75). Catalysed by uroporphyrinogen-III synthase: uros (134321706).
Step 5: Uroporphyrinogen III <=> Coproporphyrinogen III. Uroporphyrinogen III <=> Coproporphyrinogen III + 4 CO2 (R03197, EC 4.1.1.37). Catalysed by uroporphyrinogen decarboxylase: urod (134302528).
Step 6: Coproporphyrinogen III <=> Protoporphyrinogen IX. Coproporphyrinogen III + Oxygen <=> Protoporphyrinogen IX + 2 CO2 + 2 H2O (R03220, EC 1.3.3.3). Catalysed by coproporphyrinogen III oxidase: cpox (134317539).
Step 7: Protoporphyrinogen IX <=> Protoporphyrin. Protoporphyrinogen IX + 3 Oxygen <=> Protoporphyrin + 3 Hydrogen peroxide (R03222, EC 1.3.3.4). Catalysed by protoporphyrinogen/coproporphyrinogen III oxidase: ppox (134301384).
Step 8: Protoporphyrin <=> Heme. Protoporphyrin + Fe2+ <=> Heme + 2 H+ (R00310, EC 4.98.1.1). Catalysed by protoporphyrin/coproporphyrin ferrochelatase: fech (134330390).

[C5 isoprenoid biosynthesis, mevalonate pathway (module M00095, complete in this genome)]
Step 1: Acetyl-CoA <=> Acetoacetyl-CoA. 2 Acetyl-CoA <=> CoA + Acetoacetyl-CoA (R00238, EC 2.3.1.16, 2.3.1.9). Catalysed by acetyl-CoA C-acetyltransferase: acat2 (134320727), acat1 (134332609); acetyl-CoA acyltransferase 2: acaa2 (134317546); acetyl-CoA acyltransferase: hadhb (134319838); acetyl-CoA acyltransferase 1: acaa1 (134301255).
Step 2: Acetoacetyl-CoA + Acetyl-CoA <=> (S)-3-Hydroxy-3-methylglutaryl-CoA. (S)-3-Hydroxy-3-methylglutaryl-CoA + CoA <=> Acetyl-CoA + H2O + Acetoacetyl-CoA (R01978, EC 2.3.3.10). Catalysed by hydroxymethylglutaryl-CoA synthase: hmgcs1 (134332263).
Step 3: (S)-3-Hydroxy-3-methylglutaryl-CoA <=> (R)-Mevalonate. (R)-Mevalonate + CoA + 2 NADP+ <=> (S)-3-Hydroxy-3-methylglutaryl-CoA + 2 NADPH + 2 H+ (R02082, EC 1.1.1.34). Catalysed by hydroxymethylglutaryl-CoA reductase (NADPH): hmgcrb (134330193), hmgcra (134335066).
Step 4: (R)-Mevalonate <=> (R)-5-Phosphomevalonate. ATP + (R)-Mevalonate <=> ADP + (R)-5-Phosphomevalonate (R02245, EC 2.7.1.36). Catalysed by mevalonate kinase: mvk (134335270).
Step 5: (R)-5-Phosphomevalonate <=> (R)-5-Diphosphomevalonate. ATP + (R)-5-Phosphomevalonate <=> ADP + (R)-5-Diphosphomevalonate (R03245, EC 2.7.4.2). Catalysed by phosphomevalonate kinase: pmvk (134302738).
Step 6: (R)-5-Diphosphomevalonate <=> Isopentenyl diphosphate. ATP + (R)-5-Diphosphomevalonate <=> ADP + Orthophosphate + Isopentenyl diphosphate + CO2 (R01121, EC 4.1.1.33). Catalysed by diphosphomevalonate decarboxylase: mvda (134323072).
Step 7: Isopentenyl diphosphate <=> Dimethylallyl diphosphate (R01123, EC 5.3.3.2). Catalysed by isopentenyl-diphosphate Delta-isomerase: idi1 (134310447).

[C10-C20 isoprenoid biosynthesis, non-plant eukaryotes (module M00367, complete in this genome)]
Step 1: Dimethylallyl diphosphate + Isopentenyl diphosphate <=> Geranyl diphosphate. Dimethylallyl diphosphate + Isopentenyl diphosphate <=> Diphosphate + Geranyl diphosphate (R01658, EC 2.5.1.1). Catalysed by farnesyl diphosphate synthase: fdps (134310819); geranylgeranyl diphosphate synthase, type III: ggps1 (134314966).
Step 2: Geranyl diphosphate + Isopentenyl diphosphate <=> trans,trans-Farnesyl diphosphate. Geranyl diphosphate + Isopentenyl diphosphate <=> Diphosphate + trans,trans-Farnesyl diphosphate (R02003, EC 2.5.1.10). Catalysed by farnesyl diphosphate synthase: fdps; geranylgeranyl diphosphate synthase, type III: ggps1.
Step 3: trans,trans-Farnesyl diphosphate + Isopentenyl diphosphate <=> Geranylgeranyl diphosphate. trans,trans-Farnesyl diphosphate + Isopentenyl diphosphate <=> Diphosphate + Geranylgeranyl diphosphate (R02061, EC 2.5.1.29). Catalysed by geranylgeranyl diphosphate synthase, type III: ggps1.

[Ergocalciferol biosynthesis, FPP => ergosterol/ergocalciferol (module M00102, partly present)]
Step 1: trans,trans-Farnesyl diphosphate <=> Presqualene diphosphate. 2 trans,trans-Farnesyl diphosphate <=> Diphosphate + Presqualene diphosphate (R00702, EC 2.5.1.21). Catalysed by farnesyl-diphosphate farnesyltransferase: fdft1 (134320515).
Step 2: Presqualene diphosphate <=> Squalene. Presqualene diphosphate + NADPH + H+ <=> Diphosphate + Squalene + NADP+ (R02872, EC 2.5.1.21). Catalysed by farnesyl-diphosphate farnesyltransferase: fdft1.
Step 3: Squalene <=> (S)-2,3-Epoxysqualene. Squalene + Oxygen + [Reduced NADPH---hemoprotein reductase] <=> (S)-2,3-Epoxysqualene + [Oxidized NADPH---hemoprotein reductase] + H2O (R02874, EC 1.14.14.17). Catalysed by squalene monooxygenase: sqlea (134300765).
Step 4: (S)-2,3-Epoxysqualene <=> Lanosterol (R03199, EC 5.4.99.7). Catalysed by lanosterol synthase: lss (134324384).
Step 5: Lanosterol <=> 4,4-Dimethyl-5alpha-cholesta-8,14,24-trien-3beta-ol. Lanosterol + 3 [Reduced NADPH---hemoprotein reductase] + 3 Oxygen <=> 4,4-Dimethyl-5alpha-cholesta-8,14,24-trien-3beta-ol + Formate + 3 [Oxidized NADPH---hemoprotein reductase] + 4 H2O (R05640, EC 1.14.14.154). Catalysed by sterol 14alpha-demethylase: cyp51a1 (134333265).
Step 6: 4,4-Dimethyl-5alpha-cholesta-8,14,24-trien-3beta-ol <=> 14-Demethyllanosterol. 14-Demethyllanosterol + NADP+ <=> 4,4-Dimethyl-5alpha-cholesta-8,14,24-trien-3beta-ol + NADPH + H+ (R05639, EC 1.3.1.70). Catalysed by Delta14-sterol reductase: tm7sf2 (134332393); Delta14-sterol reductase (lamin-B receptor): lbr (134319945).
Step 7: 14-Demethyllanosterol <=> 4alpha-Methylzymosterol-4-carboxylate. 14-Demethyllanosterol + 6 Ferrocytochrome b5 + 3 Oxygen + 6 H+ <=> 4alpha-Methylzymosterol-4-carboxylate + 6 Ferricytochrome b5 + 4 H2O (R07509, EC 1.14.18.9). Catalysed by methylsterol monooxygenase: msmo1 (134326756).
Step 8: 4alpha-Methylzymosterol-4-carboxylate <=> 3-Keto-4-methylzymosterol. 4alpha-Methylzymosterol-4-carboxylate + NADP+ <=> 3-Keto-4-methylzymosterol + NADPH + H+ + CO2 (R07494, EC 1.1.1.170). Catalysed by sterol-4alpha-carboxylate 3-dehydrogenase (decarboxylating): nsdhl (134319265).
Step 9: 3-Keto-4-methylzymosterol <=> 4alpha-Methylzymosterol. 3-Keto-4-methylzymosterol + NADPH + H+ <=> 4alpha-Methylzymosterol + NADP+ (R07495, EC 1.1.1.270). Catalysed by 17beta-estradiol 17-dehydrogenase / 3beta-hydroxysteroid 3-dehydrogenase: hsd17b7 (134316663).
Step 10: 4alpha-Methylzymosterol <=> 4alpha-Carboxy-5alpha-cholesta-8,24-dien-3beta-ol. 4alpha-Methylzymosterol + 6 Ferrocytochrome b5 + 3 Oxygen + 6 H+ <=> 4alpha-Carboxy-5alpha-cholesta-8,24-dien-3beta-ol + 6 Ferricytochrome b5 + 4 H2O (R12403, EC 1.14.18.9). Catalysed by methylsterol monooxygenase: msmo1.
Step 11: 4alpha-Carboxy-5alpha-cholesta-8,24-dien-3beta-ol <=> Zymosterone. 4alpha-Carboxy-5alpha-cholesta-8,24-dien-3beta-ol + NADP+ <=> Zymosterone + NADPH + H+ + CO2 (R12404, EC 1.1.1.170). Catalysed by sterol-4alpha-carboxylate 3-dehydrogenase (decarboxylating): nsdhl.
Step 12: Zymosterone <=> Zymosterol. Zymosterone + NADPH + H+ <=> Zymosterol + NADP+ (R12405, EC 1.1.1.270). Catalysed by 17beta-estradiol 17-dehydrogenase / 3beta-hydroxysteroid 3-dehydrogenase: hsd17b7.
Step 13: Zymosterol <=> Fecosterol. Reaction R04427. No gene is listed for this step.
Step 14: Fecosterol => Episterol. Reaction R07497. No gene is listed for this step.
Step 15: Episterol <=> 5-Dehydroepisterol. Episterol + 2 Ferrocytochrome b5 + Oxygen + 2 H+ <=> 5-Dehydroepisterol + 2 Ferricytochrome b5 + 2 H2O (R07491, EC 1.14.19.20). Catalysed by Delta7-sterol 5-desaturase: sc5d (134330758).
Step 16: 5-Dehydroepisterol <=> Ergosta-5,7,22,24(28)-tetraen-3beta-ol. Reaction R07506. No gene is listed for this step.
Step 17: Ergosta-5,7,22,24(28)-tetraen-3beta-ol <=> Ergosterol. Reaction R05641. No gene is listed for this step.
Step 18: Ergosterol => Vitamin D2. Ergosterol + hn <=> Vitamin D2 (R03677). Non-enzymatic.

[Photorespiration (module M00532, partly present)]
Step 1: D-Ribulose 1,5-bisphosphate <=> 2-Phosphoglycolate + 3-Phospho-D-glycerate. Reaction R03140. No gene is listed for this step.
Step 2: 2-Phosphoglycolate <=> Glycolate. 2-Phosphoglycolate + H2O <=> Glycolate + Orthophosphate (R01334, EC 3.1.3.18). Catalysed by phosphoglycolate phosphatase: pgp (134321960).
Step 3: Glycolate + Oxygen <=> Glyoxylate + Hydrogen peroxide (R00475, EC 1.1.3.15). Catalysed by (S)-2-hydroxy-acid oxidase: hao2 (134324201), hao1 (134325455).
Step 4: Hydrogen peroxide <=> Oxygen. 2 Hydrogen peroxide <=> Oxygen + 2 H2O (R00009, EC 1.11.1.6). Catalysed by catalase: cat (134312041).
Step 5: From the product of step 3: Glyoxylate + L-Glutamate <=> 2-Oxoglutarate + Glycine. Glycine + 2-Oxoglutarate <=> Glyoxylate + L-Glutamate (R00372, EC 2.6.1.44). Catalysed by alanine-glyoxylate transaminase / (R)-3-amino-2-methylpropionate-pyruvate transaminase: agxt2 (134330195); alanine-glyoxylate transaminase / serine-glyoxylate transaminase / serine-pyruvate transaminase: agxta (134316768), agxtb (134334067).
  Alternative to step 5: Glyoxylate => Glycine. L-Alanine + Glyoxylate <=> Pyruvate + Glycine (R00369, EC 2.6.1.44). Catalysed by alanine-glyoxylate transaminase / (R)-3-amino-2-methylpropionate-pyruvate transaminase: agxt2; alanine-glyoxylate transaminase / serine-glyoxylate transaminase / serine-pyruvate transaminase: agxta, agxtb.
Step 6: Glycine <=> L-Serine. 5,10-Methylenetetrahydrofolate + Glycine + H2O <=> Tetrahydrofolate + L-Serine (R00945, EC 2.1.2.1). Catalysed by glycine hydroxymethyltransferase: shmt2 (134316914), shmt1 (134331392).
Step 7: L-Serine + Glyoxylate <=> Hydroxypyruvate + Glycine (R00588, EC 2.6.1.45). Catalysed by alanine-glyoxylate transaminase / serine-glyoxylate transaminase / serine-pyruvate transaminase: agxta, agxtb.
Step 8: Hydroxypyruvate <=> D-Glycerate. D-Glycerate + NAD+ <=> Hydroxypyruvate + NADH + H+ (R01388, EC 1.1.1.81). Catalysed by glyoxylate/hydroxypyruvate reductase: grhpra (134318920), grhprb (134326491). Alternatively: D-Glycerate + NADP+ <=> Hydroxypyruvate + NADPH + H+ (R01392, EC 1.1.1.79, 1.1.1.81). Catalysed by glyoxylate/hydroxypyruvate reductase: grhpra, grhprb.
Step 9: D-Glycerate <=> 3-Phospho-D-glycerate. Reaction R01514. No gene is listed for this step.
Step 10: From the product of step 7: Glycine <=> Ammonia. Glycine + Tetrahydrofolate + NAD+ <=> 5,10-Methylenetetrahydrofolate + Ammonia + CO2 + NADH + H+ (R01221, EC 1.4.1.27). Catalysed by glycine cleavage system P protein (glycine dehydrogenase): gldc (134335148); dihydrolipoyl dehydrogenase: dldh (134310632); glycine cleavage system T protein (aminomethyltransferase): amt (134317738); glycine cleavage system H protein: gcsha (134323081), gcshb (134331418).

[Glyoxylate cycle (module M00012, partly present)]
Step 1: Acetyl-CoA + Oxaloacetate <=> Citrate. Citrate + CoA <=> Acetyl-CoA + H2O + Oxaloacetate (R00351, EC 2.3.3.1). Catalysed by citrate synthase: cs (134333499).
Step 2: Citrate <=> cis-Aconitate. Citrate <=> cis-Aconitate + H2O (R01325, EC 4.2.1.3). Catalysed by aconitate hydratase: aco1 (134311532), aco2 (134321396).
Step 3: cis-Aconitate <=> Isocitrate. Isocitrate <=> cis-Aconitate + H2O (R01900, EC 4.2.1.3). Catalysed by aconitate hydratase: aco1, aco2.
Step 4: Isocitrate <=> Glyoxylate. Reaction R00479. No gene is listed for this step.
Step 5: Acetyl-CoA + Glyoxylate => (S)-Malate. Reaction R00472 or R00473 then R10612. No gene is listed for this step.
Step 6: (S)-Malate <=> Oxaloacetate. (S)-Malate + NAD+ <=> Oxaloacetate + NADH + H+ (R00342, EC 1.1.1.37). Catalysed by malate dehydrogenase: mdh1ab (134325218), mdh1aa (134328781); malate dehydrogenase: mdh2 (134332326).

[Ornithine-ammonia cycle (module M00978, partly present)]
Step 1: Ammonia <=> L-Glutamine. ATP + L-Glutamate + Ammonia <=> ADP + Orthophosphate + L-Glutamine (R00253, EC 6.3.1.2). Catalysed by glutamine synthetase: glula (134302324), glulb (134316817), 134330831.
Step 2: L-Glutamine <=> Carbamoyl phosphate. 2 ATP + L-Glutamine + HCO3- + H2O <=> 2 ADP + Orthophosphate + L-Glutamate + Carbamoyl phosphate (R00575, EC 6.3.5.5). Catalysed by carbamoyl-phosphate synthase / aspartate carbamoyltransferase / dihydroorotase: cad (134320549).
Step 3: Carbamoyl phosphate <=> L-Citrulline. Reaction R01398. No gene is listed for this step.
Step 4: L-Citrulline <=> N-(L-Arginino)succinate. ATP + L-Citrulline + L-Aspartate <=> AMP + Diphosphate + N-(L-Arginino)succinate (R01954, EC 6.3.4.5). Catalysed by argininosuccinate synthase: ass1 (134303316).
Step 5: N-(L-Arginino)succinate <=> L-Arginine. N-(L-Arginino)succinate <=> Fumarate + L-Arginine (R01086, EC 4.3.2.1). Catalysed by argininosuccinate lyase: asl (134330281).
Step 6: L-Arginine <=> CO2 + Ammonia. Reaction R13308. No gene is listed for this step.

[Further reactions]
  Obtusifoliol <=> 4alpha-Methyl-5alpha-ergosta-8,14,24(28)-trien-3beta-ol. Obtusifoliol + 3 [Reduced NADPH---hemoprotein reductase] + 3 Oxygen <=> 4alpha-Methyl-5alpha-ergosta-8,14,24(28)-trien-3beta-ol + Formate + 3 [Oxidized NADPH---hemoprotein reductase] + 4 H2O (R05731, EC 1.14.14.154). Catalysed by sterol 14alpha-demethylase: cyp51a1.
  4alpha-Methyl-5alpha-ergosta-8,14,24(28)-trien-3beta-ol <=> 4alpha-Methylfecosterol. 4alpha-Methyl-5alpha-ergosta-8,14,24(28)-trien-3beta-ol + NADPH + H+ <=> 4alpha-Methylfecosterol + NADP+ (R07483, EC 1.3.1.70). Catalysed by Delta14-sterol reductase: tm7sf2.
  4alpha-Methylfecosterol <=> 24-Methylenelophenol (R07484, EC 5.3.3.5). Catalysed by cholestenol Delta-isomerase: ebp (134333706).
  Delta7-Avenasterol <=> 5-Dehydroavenasterol. Delta7-Avenasterol + 2 Ferrocytochrome b5 + Oxygen + 2 H+ <=> 5-Dehydroavenasterol + 2 Ferricytochrome b5 + 2 H2O (R07486, EC 1.14.19.20). Catalysed by Delta7-sterol 5-desaturase: sc5d.
  5-Dehydroavenasterol <=> Isofucosterol (R07487, EC 1.3.1.21). Catalysed by 7-dehydrocholesterol reductase: dhcr7 (134331565).
  Isofucosterol <=> beta-Sitosterol. Isofucosterol + NADPH + H+ <=> beta-Sitosterol + NADP+ (R07488, EC 1.3.1.-). Catalysed by Delta24-sterol reductase: dhcr24 (134320653).
  5-Dehydroepisterol <=> 24-Methylenecholesterol (R07492, EC 1.3.1.21). Catalysed by 7-dehydrocholesterol reductase: dhcr7.
  24-Methylenecholesterol <=> Campesterol. 24-Methylenecholesterol + NADPH + H+ <=> Campesterol + NADP+ (R07493, EC 1.3.1.-). Catalysed by Delta24-sterol reductase: dhcr24.
  OPC8-CoA <=> trans-2-Enoyl-OPC8-CoA. OPC8-CoA + FAD <=> trans-2-Enoyl-OPC8-CoA + FADH2 (R07888, EC 1.3.3.6). Catalysed by acyl-CoA oxidase: acox3 (134312343), acox1 (134317127).
  3-Oxo-OPC8-CoA <=> OPC6-CoA. OPC6-CoA + Acetyl-CoA <=> CoA + 3-Oxo-OPC8-CoA (R07891, EC 2.3.1.16). Catalysed by acetyl-CoA acyltransferase 1: acaa1.
  OPC6-CoA <=> trans-2-Enoyl-OPC6-CoA. OPC6-CoA + FAD <=> trans-2-Enoyl-OPC6-CoA + FADH2 (R07892, EC 1.3.3.6). Catalysed by acyl-CoA oxidase: acox3, acox1.
  3-Oxo-OPC6-CoA <=> OPC4-CoA. OPC4-CoA + Acetyl-CoA <=> CoA + 3-Oxo-OPC6-CoA (R07895, EC 2.3.1.16). Catalysed by acetyl-CoA acyltransferase 1: acaa1.
  OPC4-CoA <=> trans-2-Enoyl-OPC4-CoA. OPC4-CoA + FAD <=> trans-2-Enoyl-OPC4-CoA + FADH2 (R07896, EC 1.3.3.6). Catalysed by acyl-CoA oxidase: acox3, acox1.
  3-Oxo-OPC4-CoA <=> (+)-7-Isojasmonic acid CoA. (+)-7-Isojasmonic acid CoA + Acetyl-CoA <=> CoA + 3-Oxo-OPC4-CoA (R07899, EC 2.3.1.16). Catalysed by acetyl-CoA acyltransferase 1: acaa1.
  3-Methyl-2-oxobutanoic acid <=> L-Valine. L-Valine + 2-Oxoglutarate <=> 3-Methyl-2-oxobutanoic acid + L-Glutamate (R01214, EC 2.6.1.42). Catalysed by branched-chain amino acid aminotransferase: bcat2 (134300252), bcat1 (134314830).
  (S)-3-Methyl-2-oxopentanoic acid <=> L-Isoleucine. L-Isoleucine + 2-Oxoglutarate <=> (S)-3-Methyl-2-oxopentanoic acid + L-Glutamate (R02199, EC 2.6.1.42). Catalysed by branched-chain amino acid aminotransferase: bcat2, bcat1.
  L-Glutamate <=> L-Glutamyl-tRNA(Glu). tRNA(Glu) + L-Glutamate + ATP <=> L-Glutamyl-tRNA(Glu) + Diphosphate + AMP (R05578, EC 6.1.1.17). Catalysed by glutamyl-tRNA synthetase: ears2 (134328627); bifunctional glutamyl/prolyl-tRNA synthetase: eprs1 (134325043).
  Riboflavin <=> FMN. ATP + Riboflavin <=> ADP + FMN (R00549, EC 2.7.1.26). Catalysed by riboflavin kinase: rfk (134318393).
  FMN <=> FAD. ATP + FMN <=> Diphosphate + FAD (R00161, EC 2.7.7.2). Catalysed by FAD synthetase: flad1 (134310987).
  4-Hydroxybenzoate + all-trans-Polyprenyl diphosphate <=> 4-Hydroxy-3-polyprenylbenzoate. all-trans-Polyprenyl diphosphate + 4-Hydroxybenzoate <=> 4-Hydroxy-3-polyprenylbenzoate + Diphosphate (R05000, EC 2.5.1.39). Catalysed by 4-hydroxybenzoate polyprenyltransferase: coq2 (134335149).
  2-Methoxy-6-all-trans-polyprenyl-1,4-benzoquinol <=> 5-Methoxy-2-methyl-3-(all-trans-polyprenyl)benzene-1,4-diol. S-Adenosyl-L-methionine + 2-Methoxy-6-all-trans-polyprenyl-1,4-benzoquinol <=> S-Adenosyl-L-homocysteine + 5-Methoxy-2-methyl-3-(all-trans-polyprenyl)benzene-1,4-diol (R09737, EC 2.1.1.201). Catalysed by 2-methoxy-6-polyprenyl-1,4-benzoquinol methylase: coq5 (134335690).
  5-Methoxy-2-methyl-3-(all-trans-polyprenyl)benzene-1,4-diol <=> 3-Demethylubiquinol. 5-Methoxy-2-methyl-3-(all-trans-polyprenyl)benzene-1,4-diol + Reduced acceptor + Oxygen <=> 3-Demethylubiquinol + Acceptor + H2O (R12067, EC 1.14.99.60). Catalysed by 3-demethoxyubiquinol 3-hydroxylase: coq7 (134316497).
  D-Fructose 6-phosphate <=> D-Mannose 6-phosphate. D-Mannose 6-phosphate <=> D-Fructose 6-phosphate (R00772, EC 5.3.1.8). Catalysed by mannose-6-phosphate isomerase: mpi (134321488).
  D-Mannose 6-phosphate <=> D-Mannose 1-phosphate (R01818, EC 5.4.2.8). Catalysed by phosphomannomutase: pmm2 (134328648), pmm1 (134334058).
  D-Mannose 1-phosphate <=> GDP-mannose. GTP + D-Mannose 1-phosphate <=> Diphosphate + GDP-mannose (R00885, EC 2.7.7.13). Catalysed by mannose-1-phosphate guanylyltransferase: gmppb (134301607), gmppab (134316466), gmppaa (134323934).
  L-Galactose <=> L-Galactono-1,4-lactone. L-Galactose + NAD+ <=> L-Galactono-1,4-lactone + NADH + H+ (R07675, EC 1.1.1.122). Catalysed by D-threo-aldose 1-dehydrogenase: hsd17b14 (134300259).
  L-Methionine <=> S-Adenosyl-L-methionine. Orthophosphate + Diphosphate + S-Adenosyl-L-methionine <=> ATP + L-Methionine + H2O (R00177, EC 2.5.1.6). Catalysed by S-adenosylmethionine synthetase: mat1a (134315111), mat2b (134330425), mat2al (134332535), mat2aa (134332563).
  L-Tryptophan <=> Tryptamine. L-Tryptophan <=> Tryptamine + CO2 (R00685, EC 4.1.1.105, 4.1.1.28). Catalysed by aromatic-L-amino-acid/L-tryptophan decarboxylase: ddc (134310277).
  Amylose <=> Starch (R02110, EC 2.4.1.18). Catalysed by 1,4-alpha-glucan branching enzyme: gbe1b (134334195).
  L-Aspartate <=> beta-Alanine. L-Aspartate <=> beta-Alanine + CO2 (R00489, EC 4.1.1.11, 4.1.1.15). Catalysed by glutamate decarboxylase: gad3 (134302313), gad2 (134310426), gad1b (134316199), gad1a (134323847); sulfinoalanine decarboxylase / aspartate 1-decarboxylase: csad (134333286).
  dTDP-glucose <=> dTDP-4-oxo-6-deoxy-D-glucose. dTDP-glucose <=> dTDP-4-oxo-6-deoxy-D-glucose + H2O (R06513, EC 4.2.1.46). Catalysed by dTDP-glucose 4,6-dehydratase: 134316996.
  Phenylpyruvate <=> L-Phenylalanine. L-Phenylalanine + 2-Oxoglutarate <=> Phenylpyruvate + L-Glutamate (R00694, EC 2.6.1.1, 2.6.1.5). Catalysed by tyrosine aminotransferase: tat (134322872); aspartate aminotransferase, cytoplasmic: got1 (134315149), got1l1 (134317900); aspartate aminotransferase, mitochondrial: got2a (134322783).
  24-Methylenecholesterol <=> 24-epi-Campesterol. 24-Methylenecholesterol + NADPH + H+ <=> 24-epi-Campesterol + NADP+ (R11096, EC 1.3.1.-). Catalysed by Delta24-sterol reductase: dhcr24.
  trans,trans-Farnesyl diphosphate <=> ditrans,polycis-Polyprenyl diphosphate. trans,trans-Farnesyl diphosphate + n Isopentenyl diphosphate <=> ditrans,polycis-Polyprenyl diphosphate + n Diphosphate (R05556, EC 2.5.1.87). Catalysed by ditrans,polycis-polyprenyl diphosphate synthase: dhdds (134301069); dehydrodolichyl diphosphate syntase complex subunit NUS1: nus1 (134320168).
  trans,trans-Farnesyl diphosphate <=> all-trans-Decaprenyl diphosphate. trans,trans-Farnesyl diphosphate + 7 Isopentenyl diphosphate <=> all-trans-Decaprenyl diphosphate + 7 Diphosphate (R09249, EC 2.5.1.91). Catalysed by decaprenyl-diphosphate synthase subunit 1: pdss1 (134310427); decaprenyl-diphosphate synthase subunit 2: pdss2 (134314317).
  trans,trans-Farnesyl diphosphate <=> S-Farnesyl protein. trans,trans-Farnesyl diphosphate + Protein-cysteine <=> S-Farnesyl protein + Diphosphate (R09844, EC 2.5.1.58). Catalysed by protein farnesyltransferase subunit beta: fntb (134320143); protein farnesyltransferase/geranylgeranyltransferase type-1 subunit alpha: fnta (134318828).
  S-Farnesyl protein <=> Protein C-terminal S-farnesyl-L-cysteine. S-Farnesyl protein + H2O <=> Protein C-terminal S-farnesyl-L-cysteine + Peptide (R09845, EC 3.4.24.84). Catalysed by STE24 endopeptidase: zmpste24 (134325147); intramembrane prenyl-peptidase: rce1a (134311493).
  Protein C-terminal S-farnesyl-L-cysteine <=> Protein C-terminal S-farnesyl-L-cysteine methyl ester. S-Adenosyl-L-methionine + Protein C-terminal S-farnesyl-L-cysteine <=> S-Adenosyl-L-homocysteine + Protein C-terminal S-farnesyl-L-cysteine methyl ester (R04496, EC 2.1.1.100). Catalysed by protein-S-isoprenylcysteine O-methyltransferase: icmt (134333587).
  Farnesylcysteine <=> 2-trans,6-trans-Farnesal. Farnesylcysteine + Oxygen + H2O <=> 2-trans,6-trans-Farnesal + L-Cysteine + Hydrogen peroxide (R09562, EC 1.8.3.5, 1.8.3.6). Catalysed by prenylcysteine oxidase / farnesylcysteine lyase: 134332958.
  Lanosterol <=> 4,4-Dimethyl-5alpha-cholesta-8,14,24-trien-3beta-ol. Lanosterol + 6 Reduced ferredoxin + 6 H+ + 3 Oxygen <=> 4,4-Dimethyl-5alpha-cholesta-8,14,24-trien-3beta-ol + Formate + 6 Oxidized ferredoxin + 4 H2O (R12323, EC 1.14.15.36). Catalysed by sterol 14alpha-demethylase: cyp51a1.
  Zymosterol <=> 5alpha-Cholest-8-en-3beta-ol. Zymosterol + NADPH + H+ <=> 5alpha-Cholest-8-en-3beta-ol + NADP+ (R07498, EC 1.3.1.72). Catalysed by Delta24-sterol reductase: dhcr24.
  Acyl-carrier protein + Malonyl-CoA <=> Malonyl-[acyl-carrier protein]. Malonyl-CoA + Acyl-carrier protein <=> CoA + Malonyl-[acyl-carrier protein] (R01626, EC 2.3.1.39). Catalysed by [acyl-carrier-protein] S-malonyltransferase: mcat (134324370).
  Acetyl-CoA + Oxaloacetate <=> Citrate. ATP + Citrate + CoA <=> ADP + Orthophosphate + Acetyl-CoA + Oxaloacetate (R00352, EC 2.3.3.8). Catalysed by ATP citrate (pro-S)-lyase: aclyb (134321510), aclya (134335888).
  Acetyl-CoA <=> Malonyl-CoA. ATP + Acetyl-CoA + HCO3- <=> ADP + Orthophosphate + Malonyl-CoA (R00742, EC 6.4.1.2). Catalysed by acetyl-CoA carboxylase / biotin carboxylase 2: acacb (134335076); acetyl-CoA carboxylase / biotin carboxylase 1: acaca (134303043).
  Acetaldehyde <=> Acetate. Acetaldehyde + NAD+ + H2O <=> Acetate + NADH + H+ (R00710, EC 1.2.1.3). Catalysed by aldehyde dehydrogenase (NAD+): aldh16a1 (134300071), aldh3a2b (134330432), 134334225, 134334432, 134335114; aldehyde dehydrogenase family 9 member A1: aldh9a1b (134312139), aldh9a1a.1 (134318191); aldehyde dehydrogenase family 7 member A1: aldh7a1 (134332216).
  Acetate <=> Acetyl-CoA. ATP + Acetate + CoA <=> AMP + Diphosphate + Acetyl-CoA (R00235, EC 6.2.1.1). Catalysed by acetyl-CoA synthetase: acss2l (134302286), acss1 (134325757), 134333882, 134334015.
  Propanoyl-CoA + Acetyl-CoA <=> 2-Methylacetoacetyl-CoA. Propanoyl-CoA + Acetyl-CoA <=> CoA + 2-Methylacetoacetyl-CoA (R00927, EC 2.3.1.16). Catalysed by acetyl-CoA acyltransferase 2: acaa2; acetyl-CoA acyltransferase: hadhb; acetyl-CoA acyltransferase 1: acaa1.
  cis-beta-D-Glucosyl-2-hydroxycinnamate <=> cis-2-Hydroxycinnamate. cis-beta-D-Glucosyl-2-hydroxycinnamate + H2O <=> cis-2-Hydroxycinnamate + D-Glucose (R04998, EC 3.2.1.21). Catalysed by beta-glucosidase: gba3 (134311538).
  Acetaldehyde <=> Acetate. Acetaldehyde + NADP+ + H2O <=> Acetate + NADPH + H+ (R00711, EC 1.2.1.5). Catalysed by aldehyde dehydrogenase (NAD(P)+): aldh3b1 (134336022).
  Very-long-chain acyl-CoA + Malonyl-CoA <=> Very-long-chain 3-oxoacyl-CoA. Very-long-chain acyl-CoA + Malonyl-CoA <=> Very-long-chain 3-oxoacyl-CoA + CO2 + CoA (R10825, EC 2.3.1.199). Catalysed by elongation of very long chain fatty acids protein 6: elovl6 (134319377); elongation of very long chain fatty acids protein 2: elovl2 (134300719); elongation of very long chain fatty acids protein 5: elovl5 (134314999); elongation of very long chain fatty acids protein 1: elovl1a (134302439), elovl1b (134331947); elongation of very long chain fatty acids protein 4: elovl4a (134309887), elovl8b (134318100), elovl4b (134333422).
  Malonyl-CoA <=> Dodecanoyl-[acyl-carrier protein]. Malonyl-CoA + Acetyl-CoA <=> Dodecanoyl-[acyl-carrier protein] (R11671). Catalysed by [acyl-carrier-protein] S-malonyltransferase: mcat.
  4-Hydroxybenzoate + all-trans-Nonaprenyl diphosphate <=> 3-Nonaprenyl-4-hydroxybenzoate. all-trans-Nonaprenyl diphosphate + 4-Hydroxybenzoate <=> Diphosphate + 3-Nonaprenyl-4-hydroxybenzoate (R07273, EC 2.5.1.39). Catalysed by 4-hydroxybenzoate polyprenyltransferase: coq2.
